Streptococcus pneumoniae D39 Genome-Scale Metabolic Model (khoa-yelo/StrPne), a genome-scale metabolic model of Streptococcus pneumoniae D39: subsystems with one or two reactions
The model file names no subsystems; reactions are grouped by the subsystem or pathway that their identifiers have in BiGG, VMH, KEGG or MetaCyc, so a group may be only a fragment of its pathway.

- Dihydrolipoamide + NAD+ ⇌ Lipoamide + H+ + NADH in the cytosol. dihydrolipoamide dehydrogenase (EC 1.8.1.4), encoded by SPD_1025.
Subsystem: TCA cycle

- ATP + alpha-D-Ribose 5-phosphate ⇌ AMP + 5-Phospho-alpha-D-ribose 1-diphosphate + H+ in the cytosol. ribose-phosphate pyrophosphokinase (EC 2.7.6.1), encoded by SPD_0033 or SPD_0980.
Subsystem: Histidine metabolism

- H2O + Maltose → 2 D-Glucose in the cytosol. 4-alpha-glucanotransferase (EC 2.4.1.25), encoded by SPD_1933.
Subsystem: Starch and sucrose metabolism

- N,N'-diacetylchitobiose + H2O → 2 N-Acetyl-D-glucosamine in the cytosol. Hexosaminidase (EC 3.2.1.52), encoded by SPD_0063 or SPD_1969.
Subsystem: Cell wall

- Reduced glutathione + Methylglyoxal → (R)-S-Lactoylglutathione in the cytosol. lactoylglutathione lyase (EC 4.4.1.5), encoded by SPD_0850.
- H+ + Methylglyoxal + NADPH → L-Lactaldehyde + NADP+ in the cytosol. glycerol dehydrogenase (EC 1.1.1.6), encoded by SPD_0237.
Subsystem: Methylglyoxal Metabolism

- Acetyl phosphate + H2O → Acetate + H+ + Phosphate in the cytosol. acylphosphatase (EC 3.6.1.7), encoded by SPD_1772.
Subsystem: Pyruvate Met

- (R)-Glycerate + ATP → 3-Phospho-D-glycerate + ADP + H+ in the cytosol. glycerate kinase (EC 2.7.1.165), encoded by SPD_1011.
Subsystem: Glyoxylate Metabolism

- L-Serine + 5,6,7,8-Tetrahydrofolate ⇌ Glycine + 5,10-Methylenetetrahydrofolate + H2O in the cytosol. glycine hydroxymethyltransferase, reversible (EC 2.1.2.1), encoded by SPD_0910.
- L-Serine → Ammonium + Pyruvate in the cytosol. L-serine dehydratase (EC 4.3.1.17, 4.3.1.19), encoded by (SPD_0102 and SPD_0103) or SPD_0409.
Subsystem: Glycine and Serine Metabolism

- 2 Hydroxybutyrate + NAD+ ⇌ 2-Oxobutanoate + H+ + NADH in the cytosol. L-lactate dehydrogenase (EC 1.1.1.27), encoded by SPD_1078.
Subsystem: Membrane bioenergetics

- (S)-2-Acetolactate + H+ → R Acetoin + CO2 in the cytosol. alpha-acetolactate decarboxylase (EC 4.1.1.5), encoded by SPD_1224.
- Undecaprenol + ATP ⇌ Undecaprenyl phosphate + ADP + H+ in the cytosol. undecaprenol kinase (EC 2.7.1.66), encoded by SPD_0856.
Subsystem: Carbohydrate Metabolism

- Hydroxymethylglutaryl CoA + CoA + H+ ⇌ Acetoacetyl-CoA + Acetyl-CoA + H2O in the cytosol. hydroxymethylglutaryl-CoA synthase (EC 2.3.3.10), encoded by SPD_1537.
- Farnesyl diphosphate + Isopentenyl diphosphate → Geranylgeranyl diphosphate + Diphosphate in the cytosol. geranyltranstransferase (EC 2.5.1.29), encoded by SPD_1065.
Subsystem: Cholesterol metabolism

- myo-Inositol 4-phosphate + H2O → myo-Inositol + Phosphate in the cytosol. inositol monophosphatase family protein (EC 3.1.3.25), encoded by SPD_1234.
- 1D-myo-Inositol 3-phosphate + H2O → myo-Inositol + Phosphate in the cytosol. inositol monophosphatase family protein (EC 3.1.3.25), encoded by SPD_1234.
Subsystem: Inositol phosphate metabolism

- CO2 + H2O ⇌ H+ + Bicarbonate in the cytosol. carbonic anhydrase (EC 4.2.1.1), encoded by SPD_0030.
Subsystem: Butanoate metabolism

- 3'-Phosphoadenylyl sulfate + H2O → Adenylyl sulfate + Phosphate in the cytosol. 3'-Phospho-5'-adenylyl sulfate 3'-phosphohydrolase (EC 3.1.3.7), encoded by SPD_1153.
- dIDP + ATP ⇌ dITP + ADP in the cytosol. nucleoside diphosphate kinase (EC 2.7.4.6), encoded by SPD_1757.
Subsystem: Nucleotides

- 1,2-Daicylglycerol (Saureus) + 50 UDPglucose → 50 UDP + 3-D-Glucosyl-1,2-diacylglycerol in the cytosol. 1,2-diacylglycerol 3-alpha-glucosyltransferase (EC 2.4.1.337), encoded by SPD_0961.
Subsystem: Lipid & Cell Wall Metabolism

- H+ + NADPH + Oxidized thioredoxin → NADP+ + Reduced thioredoxin in the cytosol. thioredoxin reductase (NADPH) (EC 1.8.1.9), encoded by SPD_1287 and SPD_1393.
Subsystem: Oxidative Phosphorylation

- O-Succinyl-L-homoserine + H2O → 2-Oxobutanoate + Succinate + Ammonium + H+ in the cytosol. O-succinylhomoserine lyase (elimination) (EC 2.5.1.48), encoded by SPD_1353.
- H2O + S-Ribosyl-L-homocysteine → L-Homocysteine + D-Ribose in the cytosol. ribosylhomocysteinase (EC 4.4.1.21), encoded by SPD_0309.
Subsystem: Methionine and cysteine metabolism

- H2O + N6-Acetyl-LL-2,6-diaminoheptanedioate ⇌ LL-2,6-Diaminoheptanedioate + Acetate in the cytosol. N-acetyldiaminopimelate deacetylase (EC 3.5.1.47), encoded by SPD_1922.
Subsystem: Lysine biosynthesis

- S-Adenosylmethioninamine + Spermidine → Spermine + 5-Methylthioadenosine + H+ in the cytosol. spermidine synthase (EC 2.5.1.16), encoded by SPD_0811.
Subsystem: Urea cycle/amino group metabolism

- D-Erythrose 4-phosphate + H2O + Phosphoenolpyruvate → 2-Dehydro-3-deoxy-D-arabino-heptonate 7-phosphate + Phosphate in the cytosol. phospho-2-dehydro-3-deoxyheptonate aldolase (EC 2.5.1.54), encoded by SPD_1510.
Subsystem: Phenylalanine, tyrosine and tryptophan biosynthesis

- Thiamin + ATP → Thiamine diphosphate + AMP + H+ in the cytosol. thiamine pyrophosphokinase (EC 2.7.6.2), encoded by SPD_1779.
- H2O + Thiamin → 4-Amino-5-hydroxymethyl-2-methylpyrimidine + 4-Methyl-5-(2-hydroxyethyl)-thiazole + H+ in the cytosol. thiaminase (EC 3.5.99.2), encoded by SPD_0628.
Subsystem: Thiamine metabolism

- N Ribosylnicotinamide + Phosphate ⇌ Nicotinamide + H+ + alpha-D-Ribose 1-phosphate in the cytosol. purine-nucleoside phosphorylase (EC 2.4.2.1), encoded by SPD_0726 or SPD_0730.
Subsystem: NAD Metabolism

- Nicotinate D-ribonucleoside + Phosphate ⇌ Nicotinate + alpha-D-Ribose 1-phosphate + H+ in the cytosol. purine-nucleoside phosphorylase (EC 2.4.2.1), encoded by SPD_0726 or SPD_0730.
- Urate + 2 H2O + O2 → CO2 + Hydrogen peroxide + Allantoin in the cytosol. uricase (EC 1.7.3.3), no gene assigned.
Subsystem: Nucleotides and nucleic acids

- Pantetheine + ATP → Pantetheine 4'-phosphate + ADP + H+ in the cytosol. ATP:pantetheine 4'-phosphotransferase (EC 2.7.1.33), encoded by SPD_0733.
- N-((R)-Pantothenoyl)-L-cysteine + ATP → N-((R)-4-Phosphopantothenoyl)-L-cysteine + ADP + H+ in the cytosol. ATP:pantothenoyl-L-cysteine 4'-phosphotransferase (EC 2.7.1.33), encoded by SPD_0733.
Subsystem: Pantothenate and CoA biosynthesis

- Apo-[carboxylase] + Biotinyl 5 AMP ⇌ Holo-[carboxylase] + AMP + H+ in the cytosol. biotin--acetyl-CoA-carboxylase ligase (EC 6.3.4.15), encoded by SPD_1680.
Subsystem: Biotin metabolism

- Folate + 2 NADH + 2 H+ → 5,6,7,8-Tetrahydrofolate + 2 NAD+ in the cytosol. 5,6,7,8-Tetrahydrofolate:NAD+ oxidoreductase (EC 1.5.1.3), encoded by SPD_1401.
- 2 H+ + 2 NADPH + Folate → 2 NADP+ + 5,6,7,8-Tetrahydrofolate in the cytosol. 5,6,7,8-Tetrahydrofolate:NADP+ oxidoreductase (EC 1.5.1.3), encoded by SPD_1401.
Subsystem: Folate biosynthesis

- H2O + 30 UDPglucose + 30 UDP-N-acetyl-D-glucosamine ⇌ 30 UDP + 30 UMP + Minor teichoic acid (acetylgalactosamine glucose phosphate, n=30) in the cytosol. Minor teichoic acid synthesis (n=30), no gene assigned.
- dTDP-6-deoxy-L-mannose + NADP+ ⇌ dTDP-4-dehydro-6-deoxy-L-mannose + H+ + NADPH in the cytosol. dTDP-4-dehydrorhamnose reductase (EC 1.1.1.133), encoded by SPD_0331.
Subsystem: Cell wall biosynthesis

- 0.01 1,2-diacylglycerol (LLA specific) + 2 UDPglucose → 0.01 Diglucosyl-1,2-diacylglycerol + 2 H+ + 2 UDP in the cytosol. 1,2-diacylglycerol 3-glucosyltransferase (Lactis specific) (EC 2.4.1.337), encoded by SPD_0961.
Subsystem: Flavonoid, isoflavonoid, and polyphenol metabolism

- 0.01 Diglucosyl-1,2-diacylglycerol + 0.16 Phospatidylglycerol (LLA specific) → 0.01 Lipoteichoic acid (n16, LLA specific) + 0.16 1,2-diacylglycerol (LLA specific) in the cytosol. Lipoteichoic acid synthase (LLA specific) (EC 2.7.8.20), no gene assigned.
- 0.01 1,2-diacylglycerol (LLA specific) + ATP → 0.01 Phosphatidic acid (LLA specific) + ADP + H+ in the cytosol. Diacylglycerol kinase (Lactis specific) (EC 2.7.1.107), no gene assigned.
Subsystem: Cell Wall/Membrane/Envelope Metabolism

- L-Tyrosine [extracellular space] + H+ [extracellular space] ⇌ H+ [cytosol] + L-Tyrosine [cytosol]. L-tyrosine transport in/out via proton symport, no gene assigned.
- L-Asparagine [extracellular space] + H+ [extracellular space] ⇌ L-Asparagine [cytosol] + H+ [cytosol]. L-asparagine transport in/out via proton symport, no gene assigned.
Subsystem: Transport, Vacuolar

- ATP + H2O → ADP + H+ + Phosphate in the cytosol. ATP maintenance requirement (EC 3.6.1.15, 3.6.1.3, 3.6.1.5), no gene assigned.
Subsystem: Biomass and maintenance functions

- L-Threonine → Acetaldehyde + Glycine in the cytosol. Threonine aldolase, no gene assigned.
Subsystem: Glycine, serine, alanine, and threonine metabolism

- NAD+ + (S)-Dihydroorotate ⇌ H+ + NADH + Orotate in the cytosol. dihydoorotic acid dehydrogenase (NAD) (EC 1.3.1.14), encoded by SPD_0852.
Subsystem: Nucleotide Metabolism

- L-Methionine S-oxide + Reduced thioredoxin → L-Methionine + Oxidized thioredoxin + H2O in the cytosol. L-methionine:oxidized-thioredoxin S-oxidoreductase (EC 1.8.4.14), encoded by SPD_0759.
Subsystem: Amino acids and related molecules

- NAD+ [cytosol] ⇌ nad [extracellular space]. Nad transport, no gene assigned.
Subsystem: Transport, chloroplast

- chor [extracellular space] + H+ [extracellular space] ⇌ chorismate [cytosol] + H+ [cytosol]. chorismate transport in/out via proton symport, no gene assigned.
Subsystem: Secondary transporters

- Adenosine [extracellular space] ⇌ Adenosine [cytosol]. adenosine transport via diffusion, no gene assigned.
- Uridine [extracellular space] ⇌ Uridine [cytosol]. uridine transport via diffusion, no gene assigned.
Subsystem: Transport, Outer Membrane